Cardiolipin Biosynthesis CL(i-14:0/18:0/a-21:0/i-22:0) (PW242029)

Organism: Homo sapiens
Category: Metabolic

Summary
Cardiolipin (CL) is an important component of the inner mitochondrial membrane where it constitutes about 20% of the total lipid composition. It is essential for the optimal function of numerous enzymes that are involved in mitochondrial energy metabolism (Wikipedia). Cardiolipin biosynthesis occurs mainly in the mitochondria, but there also exists an alternative synthesis route for CDP-diacylglycerol that takes place in the endoplasmic reticulum. This second route may supplement this pathway. All membrane-localized enzymes are coloured dark green in the image. First, dihydroxyacetone phosphate (or glycerone phosphate) from glycolysis is used by the cytosolic enzyme glycerol-3-phosphate dehydrogenase [NAD(+)] to synthesize sn-glycerol 3-phosphate. Second, the mitochondrial outer membrane enzyme glycerol-3-phosphate acyltransferase esterifies an acyl-group to the sn-1 position of sn-glycerol 3-phosphate to form 1-acyl-sn-glycerol 3-phosphate (lysophosphatidic acid or LPA). Third, the enzyme 1-acyl-sn-glycerol-3-phosphate acyltransferase converts LPA into phosphatidic acid (PA or 1,2-diacyl-sn-glycerol 3-phosphate) by esterifying an acyl-group to the sn-2 position of the glycerol backbone. PA is then transferred to the inner mitochondrial membrane to continue cardiolipin synthesis. Fourth, magnesium-dependent phosphatidate cytidylyltransferase catalyzes the conversion of PA into CDP-diacylglycerol. Fifth, CDP-diacylglycerol--glycerol-3-phosphate 3-phosphatidyltransferase synthesizes phosphatidylglycerophosphate (PGP). Sixth, phosphatidylglycerophosphatase and protein-tyrosine phosphatase dephosphorylates PGP to form phosphatidylglycerol (PG). Last, cardiolipin synthase catalyzes the synthesis of cardiolipin by transferring a phosphatidyl group from a second CDP-diacylglycerol to PG. It requires a divalent metal cation cofactor.

Proteins
Glycerol-3-phosphate dehydrogenase [NAD(+)], cytoplasmic (GPD1, P21695); 1-Acyl-sn-glycerol-3-phosphate acyltransferase epsilon (AGPAT5, Q9NUQ2); Phosphatidate cytidylyltransferase 2 (CDS2, O95674); CDP-diacylglycerol--glycerol-3-phosphate 3-phosphatidyltransferase, mitochondrial (PGS1, Q32NB8); Phosphatidylglycerophosphatase and protein-tyrosine phosphatase 1 (PTPMT1, Q8WUK0); Cardiolipin synthase (CRLS1, Q9UJA2); Glycerol-3-phosphate acyltransferase

Genes in the diagram
GPAM

Metabolites
CDP-DG(a-21:0/i-22:0); Coenzyme A; Cytidine monophosphate; Cytidine triphosphate; Dihydroxyacetone phosphate; Glycerol 3-phosphate; Hydrogen Ion; Isotetradecanoyl-CoA; LysoPA(i-14:0/0:0); NAD; NADH; PG(16:0/16:0); Phosphate; Pyrophosphate; Stearoyl-CoA; Water

Reactions among these elements
1. Dihydroxyacetone phosphate + NADH => Glycerol 3-phosphate + NAD; enzyme: Glycerol-3-phosphate dehydrogenase [NAD(+)], cytoplasmic (GPD1)
2. Isotetradecanoyl-CoA + Glycerol 3-phosphate => Coenzyme A + LysoPA(i-14:0/0:0); enzyme: Glycerol-3-phosphate acyltransferase (GPAM)

References
PMID 16678169, PMID 21173190, PMID 22409430, PMID 18238778